One subsystem of AGORA2 Salmonella enterica subsp enterica serovar Enteritidis str CDC 2010K 1010, a genome-scale metabolic model of Salmonella enterica subsp enterica serovar Enteritidis str CDC 2010K 1010, version 2.01: 23 reactions and 17 genes.

- 2 ATP + L-glutamine + Water + Bicarbonate → 2 ADP + Carbamoyl phosphate + L-glutamate + 2 proton + hydrogenphosphate in the cytosol. Carbamoyl-Phosphate Synthase (Glutamine-Hydrolysing) (EC 6.3.5.5), encoded by 885382.3.1907_4.peg or 885382.3.1908_1.peg.
- L-aspartate + Carbamoyl phosphate → N-Carbamoyl-L-aspartate + proton + hydrogenphosphate in the cytosol. aspartate carbamoyltransferase (EC 2.1.3.2), encoded by 885382.3.2990_5.peg.
- (S)-dihydroorotate + Water ⇌ N-Carbamoyl-L-aspartate + proton in the cytosol. Dihydroorotase (EC 3.5.2.3), encoded by 885382.3.1422_6.peg.
- ATP + L-glutamine + Water + UTP → ADP + CTP + L-glutamate + 2 proton + hydrogenphosphate in the cytosol. CTP Synthase (Glutamine) (EC 6.3.4.2), encoded by 885382.3.2572_19.peg.
- (S)-dihydroorotate + Ubiquinone-8 → Orotate + Ubiquinol-8 in the cytosol. dihydoorotic acid dehydrogenase (quinone8) (EC 1.3.5.2), encoded by 885382.3.4583_12.peg.
- Orotate + 5-Phospho-alpha-D-ribose 1-diphosphate → Orotidine 5-phosphate + Diphosphate in the cytosol. Orotidine-5-phosphate pyrophosphate phosphoribosyltransferase (EC 2.4.2.10), encoded by 885382.3.3843_13.peg.
- proton + Orotidine 5-phosphate → Carbon dioxide + UMP in the cytosol. Orotidine-5-Phosphate Decarboxylase (EC 4.1.1.23), encoded by 885382.3.4152_14.peg.
- (S)-dihydroorotate + Menaquinone 8 → Menaquinol 8 + Orotate in the cytosol. dihydroorotic acid (menaquinone-8) (EC 1.3.5.2), encoded by 885382.3.4583_12.peg.
- ATP + Uridine → ADP + proton + UMP in the cytosol. Uridine Kinase (ATP:Uridine) (EC 2.7.1.213, 2.7.1.48), encoded by SEEE1010_RS29575.
- Cytidine + dCTP → CMP + dCDP + proton in the cytosol. cytidine kinase (dCTP:Cytidine) (EC 2.7.1.48), encoded by SEEE1010_RS29575.
- Cytidine + dUTP → CMP + dUDP + proton in the cytosol. cytidine kinase (dUTP:Cytidine) (EC 2.7.1.48), encoded by SEEE1010_RS29575.
- Cytidine + dATP → CMP + dADP + proton in the cytosol. cytidine kinase (dATP:Cytidine) (EC 2.7.1.48), encoded by SEEE1010_RS29575.
- Cytidine + dGTP → CMP + dGDP + proton in the cytosol. cytidine kinase (dGTP:Cytidine) (EC 2.7.1.48), encoded by SEEE1010_RS29575.
- Cytidine + dTTP → CMP + dTDP + proton in the cytosol. cytidine kinase (dTTP:Cytidine) (EC 2.7.1.48), encoded by SEEE1010_RS29575.
- GTP + Uridine → GDP + proton + UMP in the cytosol. uridine kinase (GTP:Uridine) (EC 2.7.1.48), encoded by SEEE1010_RS29575.
- ITP(3-) + Uridine → proton + IDP(3-) + UMP in the cytosol. uridine kinase (ITP:Uridine) (EC 2.7.1.48), encoded by SEEE1010_RS29575.
- Uridine + UTP → proton + UDP + UMP in the cytosol. uridine kinase (UTP:Uridine) (EC 2.7.1.48), encoded by SEEE1010_RS29575.
- dCTP + Uridine → dCDP + proton + UMP in the cytosol. uridine kinase (dCTP:Uridine) (EC 2.7.1.48), encoded by SEEE1010_RS29575.
- dUTP + Uridine → dUDP + proton + UMP in the cytosol. uridine kinase (dUTP:Uridine) (EC 2.7.1.48), encoded by SEEE1010_RS29575.
- dATP + Uridine → dADP + proton + UMP in the cytosol. uridine kinase (dATP:Uridine) (EC 2.7.1.48), encoded by SEEE1010_RS29575.
- dGTP + Uridine → dGDP + proton + UMP in the cytosol. uridine kinase (dGTP:Uridine) (EC 2.7.1.48), encoded by SEEE1010_RS29575.
- dTTP + Uridine → dTDP + proton + UMP in the cytosol. uridine kinase (dTTP:Uridine) (EC 2.7.1.48), encoded by SEEE1010_RS29575.
- alpha-D-Ribose 5-phosphate + uracil ⇌ Water + Pseudouridine 5-phosphate in the cytosol. yUMP synthetase (EC 4.2.1.70), encoded by (SEEE1010_RS34330 and SEEE1010_RS27855) or (SEEE1010_RS32975 and SEEE1010_RS37240 and SEEE1010_RS30620 and SEEE1010_RS30875 and SEEE1010_RS29090 and SEEE1010_RS43485).

Genes: 885382.3.2990_5.peg, 885382.3.1907_4.peg, 885382.3.1908_1.peg, 885382.3.2572_19.peg, 885382.3.4583_12.peg, 885382.3.1422_6.peg, 885382.3.4152_14.peg, 885382.3.3843_13.peg, SEEE1010_RS29575, SEEE1010_RS34330, SEEE1010_RS27855, SEEE1010_RS32975, SEEE1010_RS37240, SEEE1010_RS30620, SEEE1010_RS30875, SEEE1010_RS29090, SEEE1010_RS43485

Subsystem: Pyrimidine synthesis